A KEGG organism pathway
Organism: Nostoc sp. PCC 7107 (Prokaryotes > Bacteria > Cyanobacteriota > Nostoc)
Derived from the reference map by orthology, which does not show that the pathway is active here.

Reaction sequence 1:
Step 1: L-Glutamate => L-Glutamyl-tRNA(Glu). tRNA(Glu) + L-Glutamate + ATP <=> L-Glutamyl-tRNA(Glu) + Diphosphate + AMP (R05578, EC 6.1.1.17). Catalysed by glutamyl-tRNA synthetase: Nos7107_2629.
Step 2: L-Glutamyl-tRNA(Glu) => (S)-4-Amino-5-oxopentanoate. L-Glutamyl-tRNA(Glu) + NADPH + H+ <=> (S)-4-Amino-5-oxopentanoate + tRNA(Glu) + NADP+ (R04109, EC 1.2.1.70). Catalysed by glutamyl-tRNA reductase: Nos7107_0928.
Step 3: (S)-4-Amino-5-oxopentanoate => 5-Aminolevulinate. 5-Aminolevulinate <=> (S)-4-Amino-5-oxopentanoate (R02272, EC 5.4.3.8). Catalysed by glutamate-1-semialdehyde 2,1-aminomutase: Nos7107_4616.
Step 4: 5-Aminolevulinate => Porphobilinogen. 2 5-Aminolevulinate <=> Porphobilinogen + 2 H2O (R00036, EC 4.2.1.24). Catalysed by porphobilinogen synthase: Nos7107_2442.
Step 5: Porphobilinogen => Hydroxymethylbilane. 4 Porphobilinogen + H2O <=> Hydroxymethylbilane + 4 Ammonia (R00084, EC 2.5.1.61). Catalysed by hydroxymethylbilane synthase: Nos7107_1936.
Step 6: Hydroxymethylbilane => Uroporphyrinogen III. Hydroxymethylbilane <=> Uroporphyrinogen III + H2O (R03165, EC 4.2.1.75). Catalysed by uroporphyrinogen III methyltransferase / synthase: Nos7107_4221.
Step 7: Uroporphyrinogen III => Coproporphyrinogen III. Uroporphyrinogen III <=> Coproporphyrinogen III + 4 CO2 (R03197, EC 4.1.1.37). Catalysed by uroporphyrinogen decarboxylase: Nos7107_0122.
Step 8: Coproporphyrinogen III => Protoporphyrinogen IX. Coproporphyrinogen III + Oxygen <=> Protoporphyrinogen IX + 2 CO2 + 2 H2O (R03220, EC 1.3.3.3). Catalysed by coproporphyrinogen III oxidase: Nos7107_2520. Alternatively: Coproporphyrinogen III + 2 S-Adenosyl-L-methionine <=> Protoporphyrinogen IX + 2 CO2 + 2 L-Methionine + 2 5'-Deoxyadenosine (R06895, EC 1.3.98.3). Catalysed by oxygen-independent coproporphyrinogen III oxidase: Nos7107_5429.
Step 9: Protoporphyrinogen IX => Protoporphyrin. Protoporphyrinogen IX + 3 Acceptor <=> Protoporphyrin + 3 Reduced acceptor (R12605, EC 1.3.99.-). Catalysed by protoporphyrinogen IX oxidase: Nos7107_4996.
Step 10: Protoporphyrin => Heme. Protoporphyrin + Fe2+ <=> Heme + 2 H+ (R00310, EC 4.98.1.1). Catalysed by protoporphyrin/coproporphyrin ferrochelatase: Nos7107_0094, Nos7107_2734, Nos7107_3515.

Reaction sequence 2 (genes listed for only part of it):
Step 1: Uroporphyrinogen III => Precorrin 2. 2 S-Adenosyl-L-methionine + Uroporphyrinogen III <=> 2 S-Adenosyl-L-homocysteine + Precorrin 2 (R03194, EC 2.1.1.107). Catalysed by uroporphyrin-III C-methyltransferase: Nos7107_2805; uroporphyrinogen III methyltransferase / synthase: Nos7107_4221.
Step 2: Precorrin 2 => Sirohydrochlorin. Reaction R03947. No gene is listed for this step.
Step 3: Sirohydrochlorin => Cobalt-sirohydrochlorin. Sirohydrochlorin + Cobalt ion <=> Cobalt-sirohydrochlorin + 2 H+ (R05807, EC 4.99.1.3). Catalysed by sirohydrochlorin cobaltochelatase: Nos7107_2804.
Step 4: Cobalt-sirohydrochlorin => Cobalt-factor III. Cobalt-sirohydrochlorin + S-Adenosyl-L-methionine <=> Cobalt-factor III + S-Adenosyl-L-homocysteine (R05808, EC 2.1.1.151). Catalysed by precorrin-2/cobalt-factor-2 C20-methyltransferase: Nos7107_0440.
Step 5: Cobalt-factor III => Cobalt-precorrin 4. S-Adenosyl-L-methionine + Cobalt-factor III + Reduced acceptor <=> S-Adenosyl-L-homocysteine + Cobalt-precorrin 4 + Acceptor (R11580, EC 2.1.1.272). Catalysed by cobalt-precorrin 5A hydrolase / cobalt-factor III methyltransferase / precorrin-3B C17-methyltransferase: Nos7107_1951.
Step 6: Cobalt-precorrin 4 => Cobalt-precorrin 5A. Cobalt-precorrin 4 + S-Adenosyl-L-methionine <=> Cobalt-precorrin 5A + S-Adenosyl-L-homocysteine (R05810, EC 2.1.1.271). Catalysed by precorrin-4/cobalt-precorrin-4 C11-methyltransferase: Nos7107_4336.
Step 7: Cobalt-precorrin 5A => Cobalt-precorrin 5B. Cobalt-precorrin 5A + H2O <=> Cobalt-precorrin 5B + Acetaldehyde (R07772, EC 3.7.1.12). Catalysed by cobalt-precorrin 5A hydrolase / cobalt-factor III methyltransferase / precorrin-3B C17-methyltransferase: Nos7107_1951.
Step 8: Cobalt-precorrin 5B => Cobalt-precorrin 6. Cobalt-precorrin 5B + S-Adenosyl-L-methionine <=> Cobalt-precorrin 6 + S-Adenosyl-L-homocysteine (R07773, EC 2.1.1.195). Catalysed by cobalt-precorrin-5B (C1)-methyltransferase: Nos7107_5184.
Step 9: Cobalt-precorrin 6 => Cobalt-dihydro-precorrin 6. Cobalt-precorrin 6 + NADH + H+ <=> Cobalt-dihydro-precorrin 6 + NAD+ (R05812, EC 1.3.1.106). Catalysed by precorrin-6A/cobalt-precorrin-6A reductase: Nos7107_5094.
Step 10: Cobalt-dihydro-precorrin 6 => Cobalt-precorrin 7. Cobalt-dihydro-precorrin 6 + S-Adenosyl-L-methionine <=> Cobalt-precorrin 7 + S-Adenosyl-L-homocysteine + CO2 (R07774, EC 2.1.1.196). Catalysed by precorrin-6B C5,15-methyltransferase / cobalt-precorrin-6B C5,C15-methyltransferase: Nos7107_1074; cobalt-precorrin-6B (C15)-methyltransferase: Nos7107_4007.
Step 11: Cobalt-precorrin 7 => Cobalt-precorrin 8. Cobalt-precorrin 7 + S-Adenosyl-L-methionine <=> Cobalt-precorrin 8 + S-Adenosyl-L-homocysteine (R07775, EC 2.1.1.289). Catalysed by precorrin-6B C5,15-methyltransferase / cobalt-precorrin-6B C5,C15-methyltransferase: Nos7107_1074.
Step 12: Cobalt-precorrin 8 <=> Cobyrinate (R05814, EC 5.4.99.60). Catalysed by precorrin-8X/cobalt-precorrin-8 methylmutase: Nos7107_0372, Nos7107_0441, Nos7107_0489.
Step 13: Cobyrinate => Cob(II)yrinate a,c diamide. Cobyrinate + 2 L-Glutamine + 2 ATP + 2 H2O <=> Cob(II)yrinate a,c diamide + 2 L-Glutamate + 2 ADP + 2 Orthophosphate (R05815, EC 6.3.5.11). Catalysed by cobyrinic acid a,c-diamide synthase: Nos7107_2748.

Reaction sequence 3 (genes listed for only part of it):
Step 1: Uroporphyrinogen III => Precorrin 2. Reaction R03194 (Nos7107_2805, Nos7107_4221), as in step 1 of reaction sequence 2.
Step 2: Precorrin 2 => Precorrin 3A. S-Adenosyl-L-methionine + Precorrin 2 <=> S-Adenosyl-L-homocysteine + Precorrin 3A + H+ (R03948, EC 2.1.1.130). Catalysed by precorrin-2/cobalt-factor-2 C20-methyltransferase: Nos7107_0440.
Step 3: Precorrin 3A => Precorrin 3B. Reaction R05217. No gene is listed for this step.
Step 4: Precorrin 3B => Precorrin 4. S-Adenosyl-L-methionine + Precorrin 3B <=> S-Adenosyl-L-homocysteine + Precorrin 4 (R05180, EC 2.1.1.131). Catalysed by cobalt-precorrin 5A hydrolase / cobalt-factor III methyltransferase / precorrin-3B C17-methyltransferase: Nos7107_1951.
Step 5: Precorrin 4 => Precorrin 5. S-Adenosyl-L-methionine + Precorrin 4 <=> S-Adenosyl-L-homocysteine + Precorrin 5 (R05181, EC 2.1.1.133). Catalysed by precorrin-4/cobalt-precorrin-4 C11-methyltransferase: Nos7107_4336.
Step 6: Precorrin 5 => Precorrin 6X. Reaction R05219. No gene is listed for this step.
Step 7: Precorrin 6X => Precorrin 6Y. Precorrin 6Y + NADP+ <=> Precorrin 6X + NADPH + H+ (R05150, EC 1.3.1.54). Catalysed by precorrin-6A/cobalt-precorrin-6A reductase: Nos7107_5094.
Step 8: Precorrin 6Y => Precorrin 8X. 2 S-Adenosyl-L-methionine + Precorrin 6Y <=> 2 S-Adenosyl-L-homocysteine + Precorrin 8X + CO2 (R05149, EC 2.1.1.132). Catalysed by precorrin-6B C5,15-methyltransferase / cobalt-precorrin-6B C5,C15-methyltransferase: Nos7107_1074.
Step 9: Precorrin 8X <=> Hydrogenobyrinate (R05177, EC 5.4.99.61). Catalysed by precorrin-8X/cobalt-precorrin-8 methylmutase: Nos7107_0372, Nos7107_0441, Nos7107_0489.
Step 10: Hydrogenobyrinate => Hydrogenobyrinate a,c diamide. Hydrogenobyrinate + 2 L-Glutamine + 2 ATP + 2 H2O <=> Hydrogenobyrinate a,c diamide + 2 Orthophosphate + 2 L-Glutamate + 2 ADP (R05224, EC 6.3.5.9). Catalysed by cobyrinic acid a,c-diamide synthase: Nos7107_2748.
Step 11: Hydrogenobyrinate a,c diamide => Cob(II)yrinate a,c diamide. Hydrogenobyrinate a,c diamide + Cobalt ion + ATP + H2O <=> Cob(II)yrinate a,c diamide + Orthophosphate + ADP + H+ (R05227, EC 6.6.1.2). Catalysed by cobaltochelatase CobN: Nos7107_4517.

Reaction sequence 4 (genes listed for only part of it):
Step 1: Cob(II)yrinate a,c diamide => Adenosyl cobyrinate a,c diamide. 2 ATP + 2 Cob(II)yrinate a,c diamide + [Reduced NADPH---hemoprotein reductase] <=> 2 Triphosphate + 2 Adenosyl cobyrinate a,c diamide + [Oxidized NADPH---hemoprotein reductase] (R12184, EC 2.5.1.17). Catalysed by cob(I)alamin adenosyltransferase: Nos7107_3104; cob(I)alamin adenosyltransferase: Nos7107_0524, Nos7107_0628.
Step 2: Adenosyl cobyrinate a,c diamide => Adenosyl cobyrinate hexaamide. Adenosyl cobyrinate a,c diamide + 4 L-Glutamine + 4 ATP + 4 H2O <=> Adenosyl cobyrinate hexaamide + 4 L-Glutamate + 4 Orthophosphate + 4 ADP (R05225, EC 6.3.5.10). Catalysed by adenosylcobyric acid synthase: Nos7107_5126.
Step 3: Adenosyl cobyrinate hexaamide => Adenosyl cobinamide. ATP + Adenosyl cobyrinate hexaamide + (R)-1-Aminopropan-2-ol <=> ADP + Orthophosphate + Adenosyl cobinamide (R07302, EC 6.3.1.10). Catalysed by adenosylcobinamide-phosphate synthase: Nos7107_2857.
Step 4: Adenosyl cobinamide => Adenosyl cobinamide phosphate. Adenosyl cobinamide + ATP <=> Adenosyl cobinamide phosphate + ADP (R05221, EC 2.7.1.156). Catalysed by adenosylcobinamide kinase / adenosylcobinamide-phosphate guanylyltransferase: Nos7107_2032. Alternatively: Adenosyl cobinamide + GTP <=> Adenosyl cobinamide phosphate + GDP (R06558, EC 2.7.1.156). Catalysed by adenosylcobinamide kinase / adenosylcobinamide-phosphate guanylyltransferase: Nos7107_2032.
* Alternative to steps 3-4: Adenosyl cobyrinate hexaamide => Adenosyl cobinamide phosphate. Adenosyl cobyrinate hexaamide + D-1-Aminopropan-2-ol O-phosphate + ATP <=> Adenosyl cobinamide phosphate + ADP + Orthophosphate (R06529, EC 6.3.1.10). Catalysed by adenosylcobinamide-phosphate synthase: Nos7107_2857.
Step 5: Adenosyl cobinamide phosphate => Adenosine-GDP-cobinamide. Adenosyl cobinamide phosphate + GTP <=> Adenosine-GDP-cobinamide + Diphosphate (R05222, EC 2.7.7.62). Catalysed by adenosylcobinamide kinase / adenosylcobinamide-phosphate guanylyltransferase: Nos7107_2032.
Step 6: New starting compound: Dimethylbenzimidazole => N1-(5-Phospho-alpha-D-ribosyl)-5,6-dimethylbenzimidazole. Reaction R04148. No gene is listed for this step.
Step 7: N1-(5-Phospho-alpha-D-ribosyl)-5,6-dimethylbenzimidazole => alpha-Ribazole. Reaction R04594. No gene is listed for this step.
Step 8: Adenosine-GDP-cobinamide + alpha-Ribazole => Cobamide coenzyme. Cobamide coenzyme + GMP <=> Adenosine-GDP-cobinamide + alpha-Ribazole (R05223, EC 2.7.8.26). Catalysed by adenosylcobinamide-GDP ribazoletransferase: Nos7107_3748.

Further reactions:
* Coproporphyrin III => Fe-coproporphyrin III. Fe-coproporphyrin III + 2 H+ <=> Coproporphyrin III + Fe2+ (R11329, EC 4.99.1.9). Catalysed by protoporphyrin/coproporphyrin ferrochelatase: Nos7107_0094, Nos7107_2734, Nos7107_3515.
* Cob(I)yrinate a,c diamide => Adenosyl cobyrinate a,c diamide. Cob(I)yrinate a,c diamide + ATP <=> Adenosyl cobyrinate a,c diamide + Triphosphate (R05220, EC 2.5.1.17). Catalysed by cob(I)alamin adenosyltransferase: Nos7107_3104; cob(I)alamin adenosyltransferase: Nos7107_0524, Nos7107_0628.
* Uroporphyrinogen I => Coproporphyrinogen I. Uroporphyrinogen I <=> Coproporphyrinogen I + 4 CO2 (R04972, EC 4.1.1.37). Catalysed by uroporphyrinogen decarboxylase: Nos7107_0122.
* Protoporphyrin => Magnesium protoporphyrin. ATP + Protoporphyrin + Magnesium cation + H2O <=> ADP + Orthophosphate + Magnesium protoporphyrin + 2 H+ (R03877, EC 6.6.1.1). Catalysed by magnesium chelatase subunit H: Nos7107_0382, Nos7107_3837; magnesium chelatase subunit D: Nos7107_5040; magnesium chelatase subunit I: Nos7107_0687.
* Magnesium protoporphyrin => Magnesium protoporphyrin monomethyl ester. S-Adenosyl-L-methionine + Magnesium protoporphyrin <=> S-Adenosyl-L-homocysteine + Magnesium protoporphyrin monomethyl ester (R04237, EC 2.1.1.11). Catalysed by magnesium-protoporphyrin O-methyltransferase: Nos7107_0451.
* Magnesium protoporphyrin monomethyl ester => 13(1)-Hydroxy-magnesium-protoporphyrin IX 13-monomethyl ester. Magnesium protoporphyrin monomethyl ester + NADPH + H+ + Oxygen <=> 13(1)-Hydroxy-magnesium-protoporphyrin IX 13-monomethyl ester + NADP+ + H2O (R06265, EC 1.14.13.81). Catalysed by magnesium-protoporphyrin IX monomethyl ester (oxidative) cyclase: Nos7107_1361, Nos7107_5431.
* 13(1)-Hydroxy-magnesium-protoporphyrin IX 13-monomethyl ester => 13(1)-Oxo-magnesium-protoporphyrin IX 13-monomethyl ester. 13(1)-Hydroxy-magnesium-protoporphyrin IX 13-monomethyl ester + NADPH + H+ + Oxygen <=> 13(1)-Oxo-magnesium-protoporphyrin IX 13-monomethyl ester + NADP+ + 2 H2O (R06266, EC 1.14.13.81). Catalysed by magnesium-protoporphyrin IX monomethyl ester (oxidative) cyclase: Nos7107_1361, Nos7107_5431.
* 13(1)-Oxo-magnesium-protoporphyrin IX 13-monomethyl ester => Divinylprotochlorophyllide. 13(1)-Oxo-magnesium-protoporphyrin IX 13-monomethyl ester + NADPH + H+ + Oxygen <=> Divinylprotochlorophyllide + NADP+ + 2 H2O (R06267, EC 1.14.13.81). Catalysed by magnesium-protoporphyrin IX monomethyl ester (oxidative) cyclase: Nos7107_1361, Nos7107_5431.
* Protochlorophyllide => Chlorophyllide. Chlorophyllide + NADP+ <=> Protochlorophyllide + NADPH + H+ (R03845, EC 1.3.1.33). Catalysed by protochlorophyllide reductase: Nos7107_1104.
* Chlorophyllide => Chlorophyll a. Chlorophyllide + Phytyl diphosphate <=> Chlorophyll a + Diphosphate (R06284, EC 2.5.1.62). Catalysed by chlorophyll/bacteriochlorophyll a synthase: Nos7107_0790.
* Bacteriochlorophyllide b => Geranylgeranyl bacteriochlorophyllide b. Bacteriochlorophyllide b + Geranylgeranyl diphosphate <=> Geranylgeranyl bacteriochlorophyllide b + Diphosphate (R11517, EC 2.5.1.133). Catalysed by chlorophyll/bacteriochlorophyll a synthase: Nos7107_0790.
* Geranylgeranyl bacteriochlorophyllide b => Bacteriochlorophyll b. Geranylgeranyl bacteriochlorophyllide b + 3 NADPH + 3 H+ <=> Bacteriochlorophyll b + 3 NADP+ (R11518, EC 1.3.1.111). Catalysed by geranylgeranyl diphosphate/geranylgeranyl-bacteriochlorophyllide a reductase: Nos7107_1348.
* Bacteriochlorophyllide a => Geranylgeranyl bacteriochlorophyllide a. Geranylgeranyl diphosphate + Bacteriochlorophyllide a <=> Geranylgeranyl bacteriochlorophyllide a + Diphosphate (R11514, EC 2.5.1.133). Catalysed by chlorophyll/bacteriochlorophyll a synthase: Nos7107_0790.
* Geranylgeranyl bacteriochlorophyllide a => Bacteriochlorophyll a. Bacteriochlorophyll a + 3 NADP+ <=> Geranylgeranyl bacteriochlorophyllide a + 3 NADPH + 3 H+ (R11226, EC 1.3.1.111). Catalysed by geranylgeranyl diphosphate/geranylgeranyl-bacteriochlorophyllide a reductase: Nos7107_1348.
* Chlorophyllide b => Chlorophyll b. Chlorophyllide b + Phytyl diphosphate <=> Chlorophyll b + Diphosphate (R09067, EC 2.5.1.62). Catalysed by chlorophyll/bacteriochlorophyll a synthase: Nos7107_0790.
* Protochlorophyllide => Chlorophyllide. Chlorophyllide + Oxidized ferredoxin + 2 ADP + 2 Orthophosphate <=> Protochlorophyllide + Reduced ferredoxin + 2 ATP + 2 H2O (R06282, EC 1.3.7.7). Catalysed by light-independent protochlorophyllide reductase subunit L: Nos7107_1417; light-independent protochlorophyllide reductase subunit N: Nos7107_1419.
* Divinylprotochlorophyllide => Divinyl chlorophyllide a. Divinyl chlorophyllide a + NADP+ <=> Divinylprotochlorophyllide + NADPH + H+ (R06286, EC 1.3.1.33). Catalysed by protochlorophyllide reductase: Nos7107_1104.
* Divinylprotochlorophyllide => Protochlorophyllide. Protochlorophyllide + 2 Oxidized ferredoxin <=> Divinylprotochlorophyllide + 2 Reduced ferredoxin + 2 H+ (R11519, EC 1.3.7.13). Catalysed by 3,8-divinyl protochlorophyllide a 8-vinyl-reductase (ferredoxin): Nos7107_0620.
* Fe2+ => Fe3+. Oxygen + 4 Fe2+ + 4 H+ <=> 4 Fe3+ + 2 H2O (R00078, EC 1.16.3.1). Catalysed by bacterioferritin: Nos7107_1663.
* Biliverdin => Bilirubin. Bilirubin + NAD+ <=> Biliverdin + NADH + H+ (R02391, EC 1.3.1.24). Catalysed by biliverdin reductase: Nos7107_2542.
* Biliverdin => Bilirubin. Bilirubin + NADP+ <=> Biliverdin + NADPH + H+ (R02393, EC 1.3.1.24). Catalysed by biliverdin reductase: Nos7107_2542.
* Biliverdin => (3Z)-Phycocyanobilin. Biliverdin + 4 Reduced ferredoxin <=> (3Z)-Phycocyanobilin + 4 Oxidized ferredoxin (R05817, EC 1.3.7.5). Catalysed by phycocyanobilin:ferredoxin oxidoreductase: Nos7107_0069.
* Heme => Heme O. Heme + H2O + trans,trans-Farnesyl diphosphate <=> Heme O + Diphosphate (R07411, EC 2.5.1.141). Catalysed by heme o synthase: Nos7107_1622.
* Heme O => Heme A. Heme O + H2O + 2 Acceptor <=> Heme A + 2 Reduced acceptor (R07412, EC 1.17.99.9). Catalysed by heme a synthase: Nos7107_1623.
* Heme => Biliverdin + Fe2+. Heme + 6 Reduced ferredoxin + 3 Oxygen + 6 H+ <=> Biliverdin + Fe2+ + CO + 6 Oxidized ferredoxin + 3 H2O (R11579, EC 1.14.15.20). Catalysed by heme oxygenase (biliverdin-producing, ferredoxin): Nos7107_4171, Nos7107_5430.
* Heme => Biliverdin-IX-delta + Fe2+. Heme + 3 Reduced acceptor + 3 Oxygen <=> Biliverdin-IX-delta + CO + Fe2+ + 3 Acceptor + 3 H2O (R11816, EC 1.14.99.58). Catalysed by heme oxygenase (biliverdin-IX-beta and delta-forming): Nos7107_2342.
* Heme => Biliverdin-IX-beta + Fe2+. Heme + 3 Reduced acceptor + 3 Oxygen <=> Biliverdin-IX-beta + CO + Fe2+ + 3 Acceptor + 3 H2O (R11817, EC 1.14.99.58). Catalysed by heme oxygenase (biliverdin-IX-beta and delta-forming): Nos7107_2342.
* Cob(I)alamin => Cobamide coenzyme. ATP + Cob(I)alamin <=> Triphosphate + Cobamide coenzyme (R01492, EC 2.5.1.17). Catalysed by cob(I)alamin adenosyltransferase: Nos7107_3104; cob(I)alamin adenosyltransferase: Nos7107_0524, Nos7107_0628.
* Cobinamide => Adenosyl cobinamide. ATP + Cobinamide <=> Triphosphate + Adenosyl cobinamide (R07268, EC 2.5.1.17). Catalysed by cob(I)alamin adenosyltransferase: Nos7107_3104; cob(I)alamin adenosyltransferase: Nos7107_0524, Nos7107_0628.

Other genes on the map:
* [EC:6.6.1.1]
* Nos7107_2455: ferredoxin protochlorophyllide reductase subunit

The pathway described above: Porphyrin metabolism - Nostoc sp. PCC 7107
KEGG pathway nos00860
Class: Metabolism > Metabolism of cofactors and vitamins

Modules complete in this genome:
* Heme biosynthesis, plants and bacteria, glutamate => heme (M00121)
